# Carbon metabolism - Brucella abortus S19
KEGG pathway bmc01200
Organism: Brucella abortus S19 (Prokaryotes > Bacteria > Alphaproteobacteria > Brucella)
Derived from the reference map by orthology, which does not show that the pathway is active here.
Class: Pathway map

Carbon metabolism is the most basic aspect of life. This map presents an overall view of central carbon metabolism, where the number of carbons is shown for each compound denoted by a circle, excluding a cofactor (CoA, CoM, THF, or THMPT) that is replaced by an asterisk. The map contains carbon utilization pathways of glycolysis (map00010), pentose phosphate pathway (map00030), and citrate cycle (map00020), and six known carbon fixation pathways (map00710 and map00720) as well as some pathways of methane metabolism (map00680). The six carbon fixation pathways are: (1) reductive pentose phosphate cycle (Calvin cycle) in plants and cyanobacteria that perform oxygenic photosynthesis, (2) reductive citrate cycle in photosynthetic green sulfur bacteria and some chemolithoautotrophs, (3) 3-hydroxypropionate bi-cycle in photosynthetic green nonsulfur bacteria, two variants of 4-hydroxybutyrate pathways in Crenarchaeota called (4) hydroxypropionate-hydroxybutyrate cycle and (5) dicarboxylate-hydroxybutyrate cycle, and (6) reductive acetyl-CoA pathway in methanogenic bacteria.

Citrate cycle (TCA cycle, Krebs cycle) (module M00009, complete in this genome)
1) Acetyl-CoA + Oxaloacetate <=> Citrate. Citrate + CoA <=> Acetyl-CoA + H2O + Oxaloacetate (R00351, EC 2.3.3.1). Catalysed by citrate synthase: BAbS19_I10880.
2) Citrate => Isocitrate. Citrate <=> cis-Aconitate + H2O (R01325, EC 4.2.1.3). Catalysed by aconitate hydratase A / 2-methylisocitrate dehydratase: BAbS19_I00850. Then: Isocitrate <=> cis-Aconitate + H2O (R01900, EC 4.2.1.3). Catalysed by aconitate hydratase A / 2-methylisocitrate dehydratase: BAbS19_I00850. Alternatively: Citrate <=> Isocitrate (R01324, EC 4.2.1.3). Catalysed by aconitate hydratase A / 2-methylisocitrate dehydratase: BAbS19_I00850.
3) Isocitrate => 2-Oxoglutarate. Isocitrate + NADP+ <=> Oxalosuccinate + NADPH + H+ (R01899, EC 1.1.1.42). Catalysed by isocitrate dehydrogenase: BAbS19_I11370. Then: Oxalosuccinate <=> 2-Oxoglutarate + CO2 (R00268, EC 1.1.1.42). Catalysed by isocitrate dehydrogenase: BAbS19_I11370. Alternatively: Isocitrate + NADP+ <=> 2-Oxoglutarate + CO2 + NADPH + H+ (R00267, EC 1.1.1.42). Catalysed by isocitrate dehydrogenase: BAbS19_I11370.
4) 2-Oxoglutarate + Enzyme N6-(lipoyl)lysine => [Dihydrolipoyllysine-residue succinyltransferase] S-succinyldihydrolipoyllysine. 2-Oxoglutarate + Thiamin diphosphate <=> 3-Carboxy-1-hydroxypropyl-ThPP + CO2 (R00621, EC 1.2.4.2). Catalysed by 2-oxoglutarate dehydrogenase E1 component: BAbS19_I18040. Then: 3-Carboxy-1-hydroxypropyl-ThPP + Enzyme N6-(lipoyl)lysine <=> [Dihydrolipoyllysine-residue succinyltransferase] S-succinyldihydrolipoyllysine + Thiamin diphosphate (R03316, EC 1.2.4.2). Catalysed by 2-oxoglutarate dehydrogenase E1 component: BAbS19_I18040. Alternatively: 2-Oxoglutarate + Enzyme N6-(lipoyl)lysine <=> [Dihydrolipoyllysine-residue succinyltransferase] S-succinyldihydrolipoyllysine + CO2 (R01700, EC 1.2.4.2). Catalysed by 2-oxoglutarate dehydrogenase E1 component: BAbS19_I18040.
5) [Dihydrolipoyllysine-residue succinyltransferase] S-succinyldihydrolipoyllysine => Succinyl-CoA + Enzyme N6-(dihydrolipoyl)lysine. Succinyl-CoA + Enzyme N6-(dihydrolipoyl)lysine <=> CoA + [Dihydrolipoyllysine-residue succinyltransferase] S-succinyldihydrolipoyllysine (R02570, EC 2.3.1.61). Catalysed by 2-oxoglutarate dehydrogenase E2 component (dihydrolipoamide succinyltransferase): BAbS19_I18030.
6) Enzyme N6-(dihydrolipoyl)lysine => Enzyme N6-(lipoyl)lysine. Enzyme N6-(dihydrolipoyl)lysine + NAD+ <=> Enzyme N6-(lipoyl)lysine + NADH + H+ (R07618, EC 1.8.1.4). Catalysed by dihydrolipoyl dehydrogenase: BAbS19_I10670, BAbS19_I17990, BAbS19_II06640.
7) Succinyl-CoA <=> Succinate. ATP + Succinate + CoA <=> ADP + Orthophosphate + Succinyl-CoA (R00405, EC 6.2.1.5). Catalysed by succinyl-CoA synthetase alpha subunit: BAbS19_I18060; succinyl-CoA synthetase beta subunit: BAbS19_I18070. Alternatively: Succinyl-CoA + Acetate <=> Acetyl-CoA + Succinate (R10343, EC 2.8.3.18). Catalysed by succinyl-CoA:acetate CoA-transferase: BAbS19_I09990.
8) Succinate <=> Fumarate. Quinone + Succinate <=> Hydroquinone + Fumarate (R02164, EC 1.3.5.1). Catalysed by succinate dehydrogenase flavoprotein subunit: BAbS19_I17830; succinate dehydrogenase iron-sulfur subunit: BAbS19_I17820; succinate dehydrogenase cytochrome b subunit: BAbS19_I17850; succinate dehydrogenase membrane anchor subunit: BAbS19_I17840.
9) Fumarate <=> (S)-Malate. (S)-Malate <=> Fumarate + H2O (R01082, EC 4.2.1.2). Catalysed by fumarate hydratase, class I: BAbS19_I09120; fumarate hydratase, class II: BAbS19_II01770.
10) (S)-Malate <=> Oxaloacetate. (S)-Malate + NAD+ <=> Oxaloacetate + NADH + H+ (R00342, EC 1.1.1.37). Catalysed by malate dehydrogenase: BAbS19_I18080.

Glycolysis, core module involving three-carbon compounds (module M00002, complete in this genome)
1) Glycerone phosphate <=> D-Glyceraldehyde 3-phosphate. D-Glyceraldehyde 3-phosphate <=> Glycerone phosphate (R01015, EC 5.3.1.1). Catalysed by triosephosphate isomerase (TIM): BAbS19_I10780.
2) D-Glyceraldehyde 3-phosphate <=> 3-Phospho-D-glyceroyl phosphate. D-Glyceraldehyde 3-phosphate + Orthophosphate + NAD+ <=> 3-Phospho-D-glyceroyl phosphate + NADH + H+ (R01061, EC 1.2.1.12). Catalysed by glyceraldehyde 3-phosphate dehydrogenase (phosphorylating): BAbS19_I16260.
3) 3-Phospho-D-glyceroyl phosphate <=> 3-Phospho-D-glycerate. ATP + 3-Phospho-D-glycerate <=> ADP + 3-Phospho-D-glyceroyl phosphate (R01512, EC 2.7.2.3). Catalysed by phosphoglycerate kinase: BAbS19_I16270.
4) 3-Phospho-D-glycerate <=> 2-Phospho-D-glycerate. 2-Phospho-D-glycerate <=> 3-Phospho-D-glycerate (R01518, EC 5.4.2.11). Catalysed by 2,3-bisphosphoglycerate-dependent phosphoglycerate mutase: BAbS19_II09390.
5) 2-Phospho-D-glycerate <=> Phosphoenolpyruvate. 2-Phospho-D-glycerate <=> Phosphoenolpyruvate + H2O (R00658, EC 4.2.1.11). Catalysed by enolase 1/2/3: BAbS19_I10730.
6) Phosphoenolpyruvate => Pyruvate. ATP + Pyruvate <=> ADP + Phosphoenolpyruvate (R00200, EC 2.7.1.40). Catalysed by pyruvate kinase: BAbS19_I16460.

Pentose phosphate pathway, oxidative phase, glucose-6P => ribulose-5P (module M00006, complete in this genome)
1) beta-D-Glucose 6-phosphate => D-Glucono-1,5-lactone 6-phosphate. beta-D-Glucose 6-phosphate + NADP+ <=> D-Glucono-1,5-lactone 6-phosphate + NADPH + H+ (R02736, EC 1.1.1.363, 1.1.1.49). Catalysed by glucose-6-phosphate 1-dehydrogenase: BAbS19_II04350. Alternatively: beta-D-Glucose 6-phosphate + NAD+ <=> D-Glucono-1,5-lactone 6-phosphate + NADH + H+ (R10907, EC 1.1.1.363). Catalysed by glucose-6-phosphate 1-dehydrogenase: BAbS19_II04350.
2) D-Glucono-1,5-lactone 6-phosphate => 6-Phospho-D-gluconate. D-Glucono-1,5-lactone 6-phosphate + H2O <=> 6-Phospho-D-gluconate (R02035, EC 3.1.1.31). Catalysed by 6-phosphogluconolactonase: BAbS19_II04340.
3) 6-Phospho-D-gluconate => D-Ribulose 5-phosphate. 6-Phospho-D-gluconate + NADP+ <=> D-Ribulose 5-phosphate + CO2 + NADPH + H+ (R01528, EC 1.1.1.44). Catalysed by 6-phosphogluconate dehydrogenase: BAbS19_II01000. Alternatively: 6-Phospho-D-gluconate + NAD+ <=> D-Ribulose 5-phosphate + CO2 + NADH + H+ (R10221, EC 1.1.1.343). Catalysed by 6-phosphogluconate dehydrogenase: BAbS19_II01000.

Glyoxylate cycle (module M00012, complete in this genome)
1) Acetyl-CoA + Oxaloacetate <=> Citrate. Reaction R00351 (BAbS19_I10880), as in step 1 of module M00009.
2) Citrate => cis-Aconitate. Reaction R01325 (BAbS19_I00850), as in step 2 of module M00009.
3) cis-Aconitate => Isocitrate. Reaction R01900 (BAbS19_I00850), as in step 2 of module M00009.
4) Isocitrate => Glyoxylate. Isocitrate <=> Succinate + Glyoxylate (R00479, EC 4.1.3.1). Catalysed by isocitrate/methylisocitrate lyase: BAbS19_I15240.
5) Acetyl-CoA + Glyoxylate <=> (S)-Malate. (S)-Malate + CoA <=> Acetyl-CoA + H2O + Glyoxylate (R00472, EC 2.3.3.9). Catalysed by malate synthase: BAbS19_I15560.
6) (S)-Malate <=> Oxaloacetate. Reaction R00342 (BAbS19_I18080), as in step 10 of module M00009.

Entner-Doudoroff pathway, glucose-6P => glyceraldehyde-3P + pyruvate (module M00008, complete in this genome)
1) beta-D-Glucose 6-phosphate => D-Glucono-1,5-lactone 6-phosphate. Reaction R02736 (BAbS19_II04350), as in step 1 of module M00006.
2) D-Glucono-1,5-lactone 6-phosphate => 6-Phospho-D-gluconate. Reaction R02035 (BAbS19_II04340), as in step 2 of module M00006.
3) 6-Phospho-D-gluconate => 2-Dehydro-3-deoxy-6-phospho-D-gluconate. 6-Phospho-D-gluconate <=> 2-Dehydro-3-deoxy-6-phospho-D-gluconate + H2O (R02036, EC 4.2.1.12). Catalysed by phosphogluconate dehydratase: BAbS19_II04330.
4) 2-Dehydro-3-deoxy-6-phospho-D-gluconate <=> D-Glyceraldehyde 3-phosphate + Pyruvate (R05605, EC 4.1.2.14). Catalysed by 2-dehydro-3-deoxyphosphogluconate aldolase / (4S)-4-hydroxy-2-oxoglutarate aldolase: BAbS19_II00780.

Glycine cleavage system (module M00621, complete in this genome)
1) Glycine + Lipoylprotein <=> [Protein]-S8-aminomethyldihydrolipoyllysine + CO2 (R03425, EC 1.4.4.2). Catalysed by glycine cleavage system P protein (glycine dehydrogenase): BAbS19_II04850.
2) [Protein]-S8-aminomethyldihydrolipoyllysine + Tetrahydrofolate <=> Dihydrolipoylprotein + 5,10-Methylenetetrahydrofolate + Ammonia (R04125, EC 2.1.2.10). Catalysed by glycine cleavage system T protein (aminomethyltransferase): BAbS19_II04830.
3) Dihydrolipoylprotein => Lipoylprotein. Dihydrolipoylprotein + NAD+ <=> Lipoylprotein + NADH + H+ (R03815, EC 1.8.1.4). Catalysed by dihydrolipoyl dehydrogenase: BAbS19_I10670, BAbS19_I17990, BAbS19_II06640.
4) From the substrate of step 2: Glycine + Tetrahydrofolate => Ammonia + 5,10-Methylenetetrahydrofolate. Glycine + Tetrahydrofolate + NAD+ <=> 5,10-Methylenetetrahydrofolate + Ammonia + CO2 + NADH + H+ (R01221, EC 1.4.1.27). Catalysed by glycine cleavage system P protein (glycine dehydrogenase): BAbS19_II04850; dihydrolipoyl dehydrogenase: BAbS19_I10670, BAbS19_I17990, BAbS19_II06640; glycine cleavage system T protein (aminomethyltransferase): BAbS19_II04830; glycine cleavage system H protein: BAbS19_II04840.

Serine biosynthesis, glycerate-3P => serine (module M00020, complete in this genome)
1) 3-Phospho-D-glycerate => 3-Phosphonooxypyruvate. 3-Phospho-D-glycerate + NAD+ <=> 3-Phosphonooxypyruvate + NADH + H+ (R01513, EC 1.1.1.95). Catalysed by D-3-phosphoglycerate dehydrogenase / 2-oxoglutarate reductase: BAbS19_I15880, BAbS19_II07270.
2) 3-Phosphonooxypyruvate => O-Phospho-L-serine. O-Phospho-L-serine + 2-Oxoglutarate <=> 3-Phosphonooxypyruvate + L-Glutamate (R04173, EC 2.6.1.52). Catalysed by phosphoserine aminotransferase: BAbS19_I15890.
3) O-Phospho-L-serine => L-Serine. O-Phospho-L-serine + H2O <=> L-Serine + Orthophosphate (R00582, EC 3.1.3.3). Catalysed by phosphoserine phosphatase: BAbS19_I13180.

Pentose phosphate pathway, non-oxidative phase, fructose-6P => ribose-5P (module M00007, complete in this genome)
1) D-Fructose 6-phosphate + D-Glyceraldehyde 3-phosphate <=> D-Erythrose 4-phosphate + D-Xylulose 5-phosphate (R01067, EC 2.2.1.1). Catalysed by transketolase: BAbS19_I16250.
2) D-Erythrose 4-phosphate + D-Fructose 6-phosphate <=> Sedoheptulose 7-phosphate + D-Glyceraldehyde 3-phosphate. Reaction R08575. No gene is listed for this step.
3) Sedoheptulose 7-phosphate + D-Glyceraldehyde 3-phosphate <=> D-Ribose 5-phosphate + D-Xylulose 5-phosphate (R01641, EC 2.2.1.1). Catalysed by transketolase: BAbS19_I16250.
4) D-Xylulose 5-phosphate <=> D-Ribulose 5-phosphate. D-Ribulose 5-phosphate <=> D-Xylulose 5-phosphate (R01529, EC 5.1.3.1). Catalysed by ribulose-phosphate 3-epimerase: BAbS19_I08100.
5) D-Ribulose 5-phosphate <=> D-Ribose 5-phosphate. Reaction R01056. No gene is listed for this step.

Propanoyl-CoA metabolism, propanoyl-CoA => succinyl-CoA (module M00741, complete in this genome)
1) Propanoyl-CoA => (S)-Methylmalonyl-CoA. ATP + Propanoyl-CoA + HCO3- <=> ADP + Orthophosphate + (S)-Methylmalonyl-CoA (R01859, EC 6.4.1.3). Catalysed by propionyl-CoA carboxylase alpha subunit: BAbS19_I11270; propionyl-CoA carboxylase beta subunit: BAbS19_I11260.
2) (S)-Methylmalonyl-CoA => (R)-Methylmalonyl-CoA. (R)-Methylmalonyl-CoA <=> (S)-Methylmalonyl-CoA (R02765, EC 5.1.99.1). Catalysed by methylmalonyl-CoA/ethylmalonyl-CoA epimerase: BAbS19_I07820.
3) (R)-Methylmalonyl-CoA <=> Succinyl-CoA (R00833, EC 5.4.99.2). Catalysed by methylmalonyl-CoA mutase: BAbS19_I11280.

Cysteine biosynthesis, serine => cysteine (module M00021, complete in this genome)
1) L-Serine => O-Acetyl-L-serine. L-Serine + Acetyl-CoA <=> O-Acetyl-L-serine + CoA (R00586, EC 2.3.1.30). Catalysed by serine O-acetyltransferase: BAbS19_I11940.
2) O-Acetyl-L-serine + Hydrogen sulfide => L-Cysteine. O-Acetyl-L-serine + Hydrogen sulfide <=> L-Cysteine + Acetate (R00897, EC 2.5.1.47). Catalysed by cysteine synthase: BAbS19_I09950, BAbS19_I18470.

CAM (Crassulacean acid metabolism), light (module M00169, complete in this genome)
1) (S)-Malate <=> Pyruvate + CO2. (S)-Malate + NADP+ <=> Pyruvate + CO2 + NADPH + H+ (R00216, EC 1.1.1.40). Catalysed by malate dehydrogenase (oxaloacetate-decarboxylating)(NADP+): BAbS19_I01360, BAbS19_I01370, BAbS19_I09620.
2) Pyruvate => Phosphoenolpyruvate. ATP + Pyruvate + Orthophosphate <=> AMP + Phosphoenolpyruvate + Diphosphate (R00206, EC 2.7.9.1). Catalysed by pyruvate, orthophosphate dikinase: BAbS19_I04890.

Reductive pentose phosphate cycle (Calvin cycle) (module M00165, partly present)
1) CO2 + D-Ribulose 1,5-bisphosphate => 3-Phospho-D-glycerate. Reaction R00024. No gene is listed for this step.
2) 3-Phospho-D-glycerate <=> 3-Phospho-D-glyceroyl phosphate. Reaction R01512 (BAbS19_I16270), as in step 3 of module M00002.
3) 3-Phospho-D-glyceroyl phosphate <=> D-Glyceraldehyde 3-phosphate. Reaction R01061 (BAbS19_I16260), as in step 2 of module M00002.
4) D-Glyceraldehyde 3-phosphate <=> Glycerone phosphate. Reaction R01015 (BAbS19_I10780), as in step 1 of module M00002.
5) D-Glyceraldehyde 3-phosphate + Glycerone phosphate <=> D-Fructose 1,6-bisphosphate. D-Fructose 1,6-bisphosphate <=> Glycerone phosphate + D-Glyceraldehyde 3-phosphate (R01068, EC 4.1.2.13). Catalysed by fructose-bisphosphate aldolase, class II: BAbS19_II03430.
6) D-Fructose 1,6-bisphosphate => D-Fructose 6-phosphate. D-Fructose 1,6-bisphosphate + H2O <=> D-Fructose 6-phosphate + Orthophosphate (R00762, EC 3.1.3.11). Catalysed by fructose-1,6-bisphosphatase I: BAbS19_II03420; fructose-1,6-bisphosphatase II / sedoheptulose-1,7-bisphosphatase: BAbS19_I12060.
7) D-Fructose 6-phosphate + D-Glyceraldehyde 3-phosphate <=> D-Erythrose 4-phosphate + D-Xylulose 5-phosphate. Reaction R01067 (BAbS19_I16250), as in step 1 of module M00007.
8) D-Erythrose 4-phosphate + Glycerone phosphate => Sedoheptulose 1,7-bisphosphate. Sedoheptulose 1,7-bisphosphate <=> Glycerone phosphate + D-Erythrose 4-phosphate (R01829, EC 4.1.2.13). Catalysed by fructose-bisphosphate aldolase, class II: BAbS19_II03430.
9) From the product of step 7: D-Erythrose 4-phosphate + D-Fructose 6-phosphate <=> Sedoheptulose 7-phosphate + D-Glyceraldehyde 3-phosphate. Reaction R08575. No gene is listed for this step.
10) From the product of step 8: Sedoheptulose 1,7-bisphosphate => Sedoheptulose 7-phosphate. Sedoheptulose 1,7-bisphosphate + H2O <=> Sedoheptulose 7-phosphate + Orthophosphate (R01845, EC 3.1.3.11, 3.1.3.37). Catalysed by fructose-1,6-bisphosphatase II / sedoheptulose-1,7-bisphosphatase: BAbS19_I12060.
11) Sedoheptulose 7-phosphate + D-Glyceraldehyde 3-phosphate <=> D-Ribose 5-phosphate + D-Xylulose 5-phosphate. Reaction R01641 (BAbS19_I16250), as in step 3 of module M00007.
12) D-Ribose 5-phosphate <=> D-Ribulose 5-phosphate. Reaction R01056. No gene is listed for this step.
13) From the product of step 11: D-Xylulose 5-phosphate <=> D-Ribulose 5-phosphate. Reaction R01529 (BAbS19_I08100), as in step 4 of module M00007.
14) D-Ribulose 5-phosphate => D-Ribulose 1,5-bisphosphate. Reaction R01523. No gene is listed for this step.

Glycolysis (Embden-Meyerhof pathway), glucose => pyruvate (module M00001, partly present)
1) alpha-D-Glucose => alpha-D-Glucose 6-phosphate. ATP + alpha-D-Glucose <=> ADP + alpha-D-Glucose 6-phosphate (R01786, EC 2.7.1.2). Catalysed by glucokinase: BAbS19_II09360.
2) alpha-D-Glucose 6-phosphate <=> D-Fructose 6-phosphate (R13199, EC 5.3.1.9). Catalysed by glucose-6-phosphate isomerase: BAbS19_I02860.
3) D-Fructose 6-phosphate => D-Fructose 1,6-bisphosphate. Reaction R00756 or R05805. No gene is listed for this step.
4) D-Fructose 1,6-bisphosphate <=> Glycerone phosphate + D-Glyceraldehyde 3-phosphate. Reaction R01068 (BAbS19_II03430), as in step 5 of module M00165.
5) Glycerone phosphate <=> D-Glyceraldehyde 3-phosphate. Reaction R01015 (BAbS19_I10780), as in step 1 of module M00002.
6) D-Glyceraldehyde 3-phosphate <=> 3-Phospho-D-glyceroyl phosphate. Reaction R01061 (BAbS19_I16260), as in step 2 of module M00002.
7) 3-Phospho-D-glyceroyl phosphate <=> 3-Phospho-D-glycerate. Reaction R01512 (BAbS19_I16270), as in step 3 of module M00002.
8) 3-Phospho-D-glycerate <=> 2-Phospho-D-glycerate. Reaction R01518 (BAbS19_II09390), as in step 4 of module M00002.
9) 2-Phospho-D-glycerate <=> Phosphoenolpyruvate. Reaction R00658 (BAbS19_I10730), as in step 5 of module M00002.
10) Phosphoenolpyruvate => Pyruvate. Reaction R00200 (BAbS19_I16460), as in step 6 of module M00002.

Further reactions
  Acetyl-CoA => Malonyl-CoA. ATP + Acetyl-CoA + HCO3- <=> ADP + Orthophosphate + Malonyl-CoA (R00742, EC 6.4.1.2). Catalysed by acetyl-CoA carboxylase, biotin carboxylase subunit: BAbS19_I08640; acetyl-CoA carboxylase carboxyl transferase subunit alpha: BAbS19_I19040; acetyl-CoA carboxylase carboxyl transferase subunit beta: BAbS19_I19720; acetyl-CoA carboxylase biotin carboxyl carrier protein: BAbS19_I08650.
  3-Hydroxypropionyl-CoA => Propenoyl-CoA. 3-Hydroxypropionyl-CoA <=> Propenoyl-CoA + H2O (R03045, EC 4.2.1.17). Catalysed by 3-hydroxyacyl-CoA dehydrogenase / enoyl-CoA hydratase / 3-hydroxybutyryl-CoA epimerase: BAbS19_II04190.
  3-Methylfumaryl-CoA => (3S)-Citramalyl-CoA. 3-Methylfumaryl-CoA + H2O <=> (3S)-Citramalyl-CoA (R09282, EC 4.2.1.153). Catalysed by 3-methylfumaryl-CoA hydratase: BAbS19_II01550.
  Crotonoyl-CoA <=> (S)-3-Hydroxybutanoyl-CoA. (S)-3-Hydroxybutanoyl-CoA <=> Crotonoyl-CoA + H2O (R03026, EC 4.2.1.150, 4.2.1.17). Catalysed by short-chain-enoyl-CoA hydratase: BAbS19_I19170; 3-hydroxyacyl-CoA dehydrogenase / enoyl-CoA hydratase / 3-hydroxybutyryl-CoA epimerase: BAbS19_II04190.
  (S)-3-Hydroxybutanoyl-CoA <=> Acetoacetyl-CoA. (S)-3-Hydroxybutanoyl-CoA + NAD+ <=> Acetoacetyl-CoA + NADH + H+ (R01975, EC 1.1.1.35). Catalysed by 3-hydroxyacyl-CoA dehydrogenase / enoyl-CoA hydratase / 3-hydroxybutyryl-CoA epimerase: BAbS19_II04190.
  Acetoacetyl-CoA <=> Acetyl-CoA. 2 Acetyl-CoA <=> CoA + Acetoacetyl-CoA (R00238, EC 2.3.1.9). Catalysed by acetyl-CoA C-acetyltransferase: BAbS19_I16650, BAbS19_II04180, BAbS19_II07320.
  (2S)-Ethylmalonyl-CoA <=> (2R)-Ethylmalonyl-CoA (R09979, EC 5.1.99.1). Catalysed by methylmalonyl-CoA/ethylmalonyl-CoA epimerase: BAbS19_I07820.
  Pyruvate => Oxaloacetate. ATP + Pyruvate + HCO3- <=> ADP + Orthophosphate + Oxaloacetate (R00344, EC 6.4.1.1). Catalysed by pyruvate carboxylase: BAbS19_I16740.
  Hydrogen peroxide => Oxygen. 2 Hydrogen peroxide <=> Oxygen + 2 H2O (R00009, EC 1.11.1.6). Catalysed by catalase: BAbS19_II07850.
  Glycine => L-Serine. 5,10-Methylenetetrahydrofolate + Glycine + H2O <=> Tetrahydrofolate + L-Serine (R00945, EC 2.1.2.1). Catalysed by glycine hydroxymethyltransferase: BAbS19_I07360.
  D-Glycerate => 2-Phospho-D-glycerate. D-Glycerate + ATP <=> 2-Phospho-D-glycerate + ADP (R08572, EC 2.7.1.165). Catalysed by glycerate 2-kinase: BAbS19_I03550.
  Acetate <=> Acetyl phosphate. ATP + Acetate <=> ADP + Acetyl phosphate (R00315, EC 2.7.2.1). Catalysed by acetate kinase: BAbS19_II07730.
  Acetate => Acetyl-CoA. ATP + Acetate + CoA <=> AMP + Diphosphate + Acetyl-CoA (R00235, EC 6.2.1.1). Catalysed by acetyl-CoA synthetase: BAbS19_I17000, BAbS19_II07300.
  10-Formyltetrahydrofolate => 5,10-Methenyltetrahydrofolate. 5,10-Methenyltetrahydrofolate + H2O <=> 10-Formyltetrahydrofolate + H+ (R01655, EC 3.5.4.9). Catalysed by methylenetetrahydrofolate dehydrogenase (NADP+) / methenyltetrahydrofolate cyclohydrolase: BAbS19_II04320.
  5,10-Methenyltetrahydrofolate => 5,10-Methylenetetrahydrofolate. 5,10-Methylenetetrahydrofolate + NADP+ <=> 5,10-Methenyltetrahydrofolate + NADPH (R01220, EC 1.5.1.5). Catalysed by methylenetetrahydrofolate dehydrogenase (NADP+) / methenyltetrahydrofolate cyclohydrolase: BAbS19_II04320.
  5,10-Methylenetetrahydrofolate => 5-Methyltetrahydrofolate. 5-Methyltetrahydrofolate + NAD+ <=> 5,10-Methylenetetrahydrofolate + NADH + H+ (R07168, EC 1.5.1.54). Catalysed by methylenetetrahydrofolate reductase (NADH): BAbS19_I13730.
  Propanoyl-CoA => Propenoyl-CoA. Electron-transferring flavoprotein + Propanoyl-CoA <=> Reduced electron-transferring flavoprotein + Propenoyl-CoA (R04432, EC 1.3.8.1). Catalysed by butyryl-CoA dehydrogenase: BAbS19_II07330.
  3-Oxopropanoate => Acetyl-CoA. 3-Oxopropanoate + CoA + NAD+ <=> Acetyl-CoA + CO2 + NADH + H+ (R00705, EC 1.2.1.18, 1.2.1.27). Catalysed by malonate-semialdehyde dehydrogenase (acetylating) / methylmalonate-semialdehyde dehydrogenase: BAbS19_I17200.
  3-Oxopropanoate => Acetyl-CoA. 3-Oxopropanoate + CoA + NADP+ <=> Acetyl-CoA + CO2 + NADPH + H+ (R00706, EC 1.2.1.18). Catalysed by malonate-semialdehyde dehydrogenase (acetylating) / methylmalonate-semialdehyde dehydrogenase: BAbS19_I17200.
  2-Dehydro-3-deoxy-D-gluconate => 2-Dehydro-3-deoxy-6-phospho-D-gluconate. ATP + 2-Dehydro-3-deoxy-D-gluconate <=> ADP + 2-Dehydro-3-deoxy-6-phospho-D-gluconate (R01541, EC 2.7.1.45). Catalysed by 2-dehydro-3-deoxygluconokinase: BAbS19_I08180.
  Oxaloacetate => Phosphoenolpyruvate. ATP + Oxaloacetate <=> ADP + Phosphoenolpyruvate + CO2 (R00341, EC 4.1.1.49). Catalysed by phosphoenolpyruvate carboxykinase (ATP): BAbS19_I19580.
  D-Ribose 5-phosphate <=> 5-Phospho-alpha-D-ribose 1-diphosphate. ATP + D-Ribose 5-phosphate <=> AMP + 5-Phospho-alpha-D-ribose 1-diphosphate (R01049, EC 2.7.6.1). Catalysed by ribose-phosphate pyrophosphokinase: BAbS19_I14480.
  (Z)-But-2-ene-1,2,3-tricarboxylate <=> (2S,3R)-3-Hydroxybutane-1,2,3-tricarboxylate. (2S,3R)-3-Hydroxybutane-1,2,3-tricarboxylate <=> (Z)-But-2-ene-1,2,3-tricarboxylate + H2O (R04425, EC 4.2.1.99). Catalysed by aconitate hydratase A / 2-methylisocitrate dehydratase: BAbS19_I00850.
  Pyruvate => Acetyl-CoA. Pyruvate + CoA + NAD+ <=> Acetyl-CoA + CO2 + NADH + H+ (R00209, EC 1.2.1.104). Catalysed by pyruvate dehydrogenase E1 component subunit alpha: BAbS19_I10700; pyruvate dehydrogenase E1 component subunit beta: BAbS19_I10690; dihydrolipoyl dehydrogenase: BAbS19_I10670, BAbS19_I17990, BAbS19_II06640; pyruvate dehydrogenase E2 component (dihydrolipoyllysine-residue acetyltransferase): BAbS19_I10680, BAbS19_II00310.
  Butanoyl-CoA => Crotonoyl-CoA. Butanoyl-CoA + FAD <=> FADH2 + Crotonoyl-CoA (R01175, EC 1.3.8.1). Catalysed by butyryl-CoA dehydrogenase: BAbS19_II07330.
  (S)-3-Hydroxybutanoyl-CoA <=> Acetoacetyl-CoA. (S)-3-Hydroxybutanoyl-CoA + NADP+ <=> Acetoacetyl-CoA + NADPH + H+ (R01976, EC 1.1.1.157). Catalysed by 3-hydroxybutyryl-CoA dehydrogenase: BAbS19_I18480, BAbS19_II02060, BAbS19_II09730.
  2-Oxoglutarate => Succinyl-CoA. 2-Oxoglutarate + CoA + NAD+ <=> Succinyl-CoA + CO2 + NADH + H+ (R08549, EC 1.2.1.105). Catalysed by 2-oxoglutarate dehydrogenase E1 component: BAbS19_I18040; dihydrolipoyl dehydrogenase: BAbS19_I10670, BAbS19_I17990, BAbS19_II06640; 2-oxoglutarate dehydrogenase E2 component (dihydrolipoamide succinyltransferase): BAbS19_I18030.
  alpha-D-Glucose 6-phosphate <=> beta-D-Fructose 6-phosphate (R02740, EC 5.3.1.9). Catalysed by glucose-6-phosphate isomerase: BAbS19_I02860.
  L-Serine => Ammonia + Pyruvate. L-Serine <=> Pyruvate + Ammonia (R00220, EC 4.3.1.17, 4.3.1.19). Catalysed by L-serine dehydratase: BAbS19_I11140; threonine dehydratase: BAbS19_I09930.
  Formaldehyde => Formate. S-Formylglutathione + H2O <=> Formate + Glutathione (R00527, EC 3.1.2.12). Catalysed by S-formylglutathione hydrolase: BAbS19_I01180.
  Formaldehyde => Formate. S-(Hydroxymethyl)glutathione + NAD+ <=> S-Formylglutathione + NADH + H+ (R06983, EC 1.1.1.284). Catalysed by S-(hydroxymethyl)glutathione dehydrogenase / alcohol dehydrogenase: BAbS19_I01220.

Modules complete in this genome
  Serine biosynthesis, glycerate-3P => serine (M00020)
  Cysteine biosynthesis, serine => cysteine (M00021)
  Citrate cycle, first carbon oxidation, oxaloacetate => 2-oxoglutarate (M00010)
  Citrate cycle, second carbon oxidation, 2-oxoglutarate => oxaloacetate (M00011)
  Glyoxylate cycle (M00012)
  Glycolysis, core module involving three-carbon compounds (M00002)
  PRPP biosynthesis, ribose-5P => PRPP (M00005)
  Pentose phosphate pathway, oxidative phase, glucose-6P => ribulose-5P (M00006)
  Pentose phosphate pathway, non-oxidative phase, fructose-6P => ribose-5P (M00007)
  Entner-Doudoroff pathway, glucose-6P => glyceraldehyde-3P + pyruvate (M00008)
  Citrate cycle (TCA cycle, Krebs cycle) (M00009)
  Propanoyl-CoA metabolism, propanoyl-CoA => succinyl-CoA (M00741)
  Glycine cleavage system (M00621)
  Pyruvate oxidation, pyruvate => acetyl-CoA (M00307)
  CAM (Crassulacean acid metabolism), light (M00169)
